Cardiolipin Biosynthesis CL(10:0/17:0/i-22:0/23:0) (SMP0178582)

Organism: Homo sapiens
Category: Metabolic

Summary
Cardiolipin (CL) is an important component of the inner mitochondrial membrane where it constitutes about 20% of the total lipid composition. It is essential for the optimal function of numerous enzymes that are involved in mitochondrial energy metabolism (Wikipedia). Cardiolipin biosynthesis occurs mainly in the mitochondria, but there also exists an alternative synthesis route for CDP-diacylglycerol that takes place in the endoplasmic reticulum. This second route may supplement this pathway. All membrane-localized enzymes are coloured dark green in the image. First, dihydroxyacetone phosphate (or glycerone phosphate) from glycolysis is used by the cytosolic enzyme glycerol-3-phosphate dehydrogenase [NAD(+)] to synthesize sn-glycerol 3-phosphate. Second, the mitochondrial outer membrane enzyme glycerol-3-phosphate acyltransferase esterifies an acyl-group to the sn-1 position of sn-glycerol 3-phosphate to form 1-acyl-sn-glycerol 3-phosphate (lysophosphatidic acid or LPA). Third, the enzyme 1-acyl-sn-glycerol-3-phosphate acyltransferase converts LPA into phosphatidic acid (PA or 1,2-diacyl-sn-glycerol 3-phosphate) by esterifying an acyl-group to the sn-2 position of the glycerol backbone. PA is then transferred to the inner mitochondrial membrane to continue cardiolipin synthesis. Fourth, magnesium-dependent phosphatidate cytidylyltransferase catalyzes the conversion of PA into CDP-diacylglycerol. Fifth, CDP-diacylglycerol--glycerol-3-phosphate 3-phosphatidyltransferase synthesizes phosphatidylglycerophosphate (PGP). Sixth, phosphatidylglycerophosphatase and protein-tyrosine phosphatase dephosphorylates PGP to form phosphatidylglycerol (PG). Last, cardiolipin synthase catalyzes the synthesis of cardiolipin by transferring a phosphatidyl group from a second CDP-diacylglycerol to PG. It requires a divalent metal cation cofactor.

References
PMID 16678169, PMID 21173190, PMID 22409430, PMID 18238778, PMID 16460752, PMID 24549054, PMID 7772607, PMID 14702039, PMID 17974005